AGORA2 Campylobacter coli 132 6: O-glycan degradation
Organism: Campylobacter coli 132 6
4 reactions and 1 gene.

reaction | equation | compartment | EC | gene rule | PMID
GD1BS: GD1b synthase | CMP-N-acetyl-beta-neuraminate(2-) + ganglioside GM1 <-> CMP + GD1b + H+ | cytosol | - | CCO5_RS04195 | -
GD2S: GD2 synthase | N-Acetyl-D-galactosaminyl-1,4-beta-N-acetylneuraminyl-2,3-alpha-D- galactosyl-1,4-beta-D-glucosylceramide + CMP-N-acetyl-beta-neuraminate(2-) <-> CMP + GD2 + H+ | cytosol | - | CCO5_RS04195 | -
GQ1S: GQ1 synthase | CMP-N-acetyl-beta-neuraminate(2-) + GT1a <-> CMP + GQ1 + H+ | cytosol | - | CCO5_RS04195 | -
GT1BS: GT1b synthase | CMP-N-acetyl-beta-neuraminate(2-) + N-acetylneuraminosyl-D-galactosyl-N-acetyl-D-galactosaminyl-(N-acetylneuraminosyl)-D-galactosyl-D-glucosylceramide dianion <-> CMP + GT1b + H+ | cytosol | - | CCO5_RS04195 | -